One subsystem of iCTH669 (maranasgroup/ctRBA), a genome-scale metabolic model of an organism or community that the file does not name: 3 reactions and 3 genes.
The model file names no subsystems; reactions are grouped by the subsystem or pathway that their identifiers have in BiGG, VMH, KEGG or MetaCyc, so a group may be only a fragment of its pathway.

1. UDPglucose:1,2-diacylglycerol 3-D-glucosyltransferase, EC 2.4.1.157
   0.001 1 2 Diacyl sn glycerol c + UDP glucose c → 0.001 monoglucosyldiglycerol + H plus c + UDP_c  (cytosol)
   Genes: GenBank_Monogalactosyldiacylglycerol_synthase_Clo1313_0728

2. D-Glyceraldehyde dehydrogenase, EC 1.2.1.3
   D Glyceraldehyde c + H2O_c + NAD_c ⇌ Glycerate_c + 2 H plus c + NADH_c  (cytosol)
   Genes: GenBank_Aldehyde_Dehydrogenase_Clo1313_2911

3. Glycerol dehydratase, EC 4.2.1.30
   Glycerol_c → 3 Hydroxypropanal c + H2O_c  (cytosol)
   Genes: GPR_unknown

Subsystem: Glycerolipid metabolism